Propanoate metabolism in an organism or community that the file does not name
Subsystem of SRR9274739.asm1 (Gibbons-Lab/2021_microbiome_course_data), a genome-scale metabolic model of an organism or community that the file does not name. It holds 6 reactions and 5 genes.
The model file names no subsystems; reactions are grouped by the subsystem or pathway that their identifiers have in BiGG, VMH, KEGG or MetaCyc, so a group may be only a fragment of its pathway.

reaction | equation | compartment | EC | gene rule | PMID
ACS2: Acetyl-CoA synthase (propionate) | ATP + CoA + Propionate (n-C3:0) -> AMP + Propanoyl-CoA + Diphosphate | cytosol | 6.2.1.17 | k141_88_92 | -
PACPT_1 | CoA + Propionyladenylate <-> AMP + Propanoyl-CoA | cytosol | - | k141_88_92 | -
PPCOAC: Propionyl-CoA carboxylase | ATP + Bicarbonate + Propanoyl-CoA -> ADP + H+ + (S)-Methylmalonyl-CoA + Phosphate | cytosol | 6.4.1.3 | k141_23_12 or k141_35_19 or (k141_35_18 and k141_35_19) | -
PPNDH2 | FAD + Propanoyl-CoA <-> FADH2 + Propenoyl-CoA | cytosol | - | k141_0_30 | -
APAT_1 | ATP + Propionate (n-C3:0) <-> Propionyladenylate + Diphosphate | cytosol | - | k141_88_92 | -
MMTSAO: (S)-Methylmalonate semialdehyde:NAD+ oxidoreductase (CoA-propanoylating) | CoA + (S)-Methylmalonate semialdehyde + NAD+ -> CO2 + NADH + Propanoyl-CoA | cytosol | 1.2.1.27 | k141_0_30 | -

Genes: k141_88_92, k141_0_30, k141_23_12, k141_35_19, k141_35_18